Cardiolipin Biosynthesis CL(i-12:0/i-12:0/16:0/22:0) (SMP0553873)

Organism: Bos taurus
Category: Metabolite Pathway / Metabolic
Propagated by homology from SMP0375894

Description:
Cardiolipin (CL) is an important component of the inner mitochondrial membrane where it constitutes about 20% of the total lipid composition. It is essential for the optimal function of numerous enzymes that are involved in mitochondrial energy metabolism (Wikipedia). Cardiolipin biosynthesis occurs mainly in the mitochondria, but there also exists an alternative synthesis route for CDP-diacylglycerol that takes place in the endoplasmic reticulum. This second route may supplement this pathway. All membrane-localized enzymes are coloured dark green in the image. First, dihydroxyacetone phosphate (or glycerone phosphate) from glycolysis is used by the cytosolic enzyme glycerol-3-phosphate dehydrogenase [NAD(+)] to synthesize sn-glycerol 3-phosphate. Second, the mitochondrial outer membrane enzyme glycerol-3-phosphate acyltransferase esterifies an acyl-group to the sn-1 position of sn-glycerol 3-phosphate to form 1-acyl-sn-glycerol 3-phosphate (lysophosphatidic acid or LPA). Third, the enzyme 1-acyl-sn-glycerol-3-phosphate acyltransferase converts LPA into phosphatidic acid (PA or 1,2-diacyl-sn-glycerol 3-phosphate) by esterifying an acyl-group to the sn-2 position of the glycerol backbone. PA is then transferred to the inner mitochondrial membrane to continue cardiolipin synthesis. Fourth, magnesium-dependent phosphatidate cytidylyltransferase catalyzes the conversion of PA into CDP-diacylglycerol. Fifth, CDP-diacylglycerol--glycerol-3-phosphate 3-phosphatidyltransferase synthesizes phosphatidylglycerophosphate (PGP). Sixth, phosphatidylglycerophosphatase and protein-tyrosine phosphatase dephosphorylates PGP to form phosphatidylglycerol (PG). Last, cardiolipin synthase catalyzes the synthesis of cardiolipin by transferring a phosphatidyl group from a second CDP-diacylglycerol to PG. It requires a divalent metal cation cofactor.

Reactions among these elements:
1. Dihydroxyacetone phosphate + NADH => Glycerol 3-phosphate + NAD; catalysed by Glycerol-3-phosphate dehydrogenase [NAD(+)], cytoplasmic (GPD1)
2. Isododecanoyl-CoA + Glycerol 3-phosphate => Coenzyme A + LysoPA(i-12:0/0:0); catalysed by Glycerol-3-phosphate acyltransferase
3. LysoPA(i-12:0/0:0) + Isododecanoyl-CoA => PA(i-12:0/i-12:0) + Coenzyme A; catalysed by 1-Acyl-sn-glycerol-3-phosphate acyltransferase epsilon
4. Cytidine triphosphate + PA(i-12:0/i-12:0) => Pyrophosphate + CDP-DG(i-12:0/i-12:0); catalysed by Phosphatidate cytidylyltransferase 2
5. CDP-DG(i-12:0/i-12:0) + Glycerol 3-phosphate => PGP(i-12:0/i-12:0) + Cytidine monophosphate; catalysed by CDP-diacylglycerol--glycerol-3-phosphate 3-phosphatidyltransferase, mitochondrial

Proteins:
Glycerol-3-phosphate dehydrogenase [NAD(+)], cytoplasmic (GPD1, Q5EA88); Glycerol-3-phosphate dehydrogenase [NAD(+)], cytoplasmic (GPD1, Q2HJE6); Phosphatidate cytidylyltransferase 2 (CDS2, A0JNC1); CDP-diacylglycerol--glycerol-3-phosphate 3-phosphatidyltransferase, mitochondrial (PGS1, Q2KJ28); Glycerol-3-phosphate acyltransferase; 1-Acyl-sn-glycerol-3-phosphate acyltransferase epsilon; Phosphatidylglycerophosphatase and protein-tyrosine phosphatase 1; Cardiolipin synthase

Genes in the diagram:
GPAM, AGPAT4, PTPMT1, CRLS1

Metabolites:
CDP-DG(16:0/22:0); CDP-DG(i-12:0/i-12:0); Coenzyme A; Cytidine monophosphate; Cytidine triphosphate; Dihydroxyacetone phosphate; Glycerol 3-phosphate; Hydrogen Ion; Isododecanoyl-CoA; LysoPA(i-12:0/0:0); NAD; NADH; PA(i-12:0/i-12:0); PG(16:0/16:0); PGP(i-12:0/i-12:0); Phosphate; Pyrophosphate; Water

References:
PMID 16305752, PMID 16276094, PMID 19393038